A KEGG organism pathway
Organism: Chlamydia trachomatis B/Jali20/OT (Prokaryotes > Bacteria > Chlamydiota > Chlamydia)
Derived from the reference map by orthology, which does not show that the pathway is active here.

[Reaction sequence 1]
1) Phosphatidate => CDP-diacylglycerol. CTP + Phosphatidate <=> Diphosphate + CDP-diacylglycerol (R01799, EC 2.7.7.41). Catalysed by phosphatidate cytidylyltransferase: cdsA (JALI_4531).
2) CDP-diacylglycerol => Phosphatidylserine. CDP-diacylglycerol + L-Serine <=> CMP + Phosphatidylserine (R01800, EC 2.7.8.8). Catalysed by CDP-diacylglycerol---serine O-phosphatidyltransferase: pssA (JALI_8341).
3) Phosphatidylserine => Phosphatidylethanolamine. Phosphatidylserine <=> Phosphatidylethanolamine + CO2 (R02055, EC 4.1.1.65). Catalysed by phosphatidylserine decarboxylase: psdD (JALI_7041).

[Further reactions]
- sn-Glycerol 3-phosphate <=> Glycerone phosphate. sn-Glycerol 3-phosphate + NAD+ <=> Glycerone phosphate + NADH + H+ (R00842, EC 1.1.1.94). Catalysed by glycerol-3-phosphate dehydrogenase (NAD(P)+): gpdA (JALI_7191).
- 1-Acyl-sn-glycerol 3-phosphate => Phosphatidate. Phosphatidate + CoA <=> 1-Acyl-sn-glycerol 3-phosphate + Acyl-CoA (R02241, EC 2.3.1.51). Catalysed by 1-acyl-sn-glycerol-3-phosphate acyltransferase: plsC (JALI_4551), JALI_7801.
- sn-Glycerol 3-phosphate <=> Glycerone phosphate. sn-Glycerol 3-phosphate + NADP+ <=> Glycerone phosphate + NADPH + H+ (R00844, EC 1.1.1.94). Catalysed by glycerol-3-phosphate dehydrogenase (NAD(P)+): gpdA.
- sn-Glycerol 3-phosphate => 1-Acyl-sn-glycerol 3-phosphate. sn-Glycerol 3-phosphate + Acyl-CoA <=> 1-Acyl-sn-glycerol 3-phosphate + CoA (R00851, EC 2.3.1.15). Catalysed by glycerol-3-phosphate O-acyltransferase: plsB (JALI_8131).
- CDP-diacylglycerol => Phosphatidylglycerophosphate. CDP-diacylglycerol + sn-Glycerol 3-phosphate <=> CMP + Phosphatidylglycerophosphate (R01801, EC 2.7.8.5). Catalysed by CDP-diacylglycerol---glycerol-3-phosphate 3-phosphatidyltransferase: pgsA (JALI_4981), pgsA (JALI_8031).

This pathway is Glycerophospholipid metabolism - Chlamydia trachomatis B/Jali20/OT.
KEGG pathway ctj00564
Class: Metabolism > Lipid metabolism

[Modules complete in this genome]
- Phosphatidylethanolamine (PE) biosynthesis, PA => PS => PE (M00093)
